Lactobacillus ingluviei str. Autruche 4 (Tjmoutinho/Lactobacillus): Phenylalanine, tyrosine and tryptophan biosynthesis
Organism: Limosilactobacillus ingluviei str. Autruche 4
7 reactions and 7 genes.
The model file names no subsystems; reactions are grouped by the subsystem or pathway that their identifiers have in BiGG, VMH, KEGG or MetaCyc, so a group may be only a fragment of its pathway.

1. ATP:shikimate 3-phosphotransferase, EC 2.7.1.71
   ATP + Shikimate <-> ADP + H+ + 3-phosphoshikimate  (cytosol)
   Genes: 1203076_._3_._peg_._1033

2. Prephenate:NAD+ oxidoreductase(decarboxylating), EC 1.3.1.12
   NAD + Prephenate -> NADH + CO2 + p-hydroxyphenylpyruvate  (cytosol)
   Genes: 1203076_._3_._peg_._1032

3. Prephenate:NADP+ oxidoreductase(decarboxylating), EC 1.3.1.13
   NADP + Prephenate -> NADPH + CO2 + p-hydroxyphenylpyruvate  (cytosol)
   Genes: 1203076_._3_._peg_._1032

4. Shikimate:NADP+ 3-oxidoreductase, EC 1.1.1.25, 1.1.1.282
   NADP + Shikimate <-> NADPH + H+ + 3-Dehydroshikimate  (cytosol)
   Genes: 1203076_._3_._peg_._1026

5. 5-O-(1-Carboxyvinyl)-3-phosphoshikimate phosphate-lyase (chorismate-forming), EC 4.2.3.5
   5-O--1-Carboxyvinyl-3-phosphoshikimate -> Phosphate + Chorismate  (cytosol)
   Genes: 1203076_._3_._peg_._1029

6. Phosphoenolpyruvate:D-erythrose-4-phosphate C-(1-carboxyvinyl)transferase (phosphate hydrolysing, 2-carboxy-2-oxoethyl-forming), EC 2.5.1.54, 4.1.2.15
   H2O + Phosphoenolpyruvate + D-Erythrose4-phosphate -> Phosphate + DAHP  (cytosol)
   Genes: 1203076_._3_._peg_._1658 or 1203076_._3_._peg_._1659

7. 2-Dehydro-3-deoxy-D-arabino-heptonate 7-phosphate phosphate-lyase (cyclyzing), EC 4.2.3.4
   DAHP -> Phosphate + 5-Dehydroquinate  (cytosol)
   Genes: 1203076_._3_._peg_._1660